Microcystis_aeruginosa_DIANCHI905_net_KBase_model (jackmeersman/ComputationalBiologyResearch): Phenylpropanoid biosynthesis
Organism: Microcystis aeruginosa FACHB-905 = DIANCHI905
5 reactions and 2 genes.
The model file names no subsystems; reactions are grouped by the subsystem or pathway that their identifiers have in BiGG, VMH, KEGG or MetaCyc, so a group may be only a fragment of its pathway.

1. sinapoyl aldehyde:NAD oxidoreductase (rxn05142_c0), EC 1.2.1.68
   H2O + NAD + Sinapaldehyde <=> NADH + 2 H+ + Sinapate  (cytosol_0)
   Genes: kb|g.25797.CDS.4648

2. sinapoyl aldehyde:NADP oxidoreductase (rxn05143_c0), EC 1.2.1.68
   H2O + NADP + Sinapaldehyde <=> NADPH + 2 H+ + Sinapate  (cytosol_0)
   Genes: kb|g.25797.CDS.4648

3. UDPglucose:sinapate D-glucosyltransferase (rxn01713_c0), EC 2.4.1.120, 2.4.1.126
   UDP-glucose + H+ + Sinapate <=> UDP + 1-O-Sinapoyl-beta-D-glucose  (cytosol_0)
   Genes: kb|g.25797.CDS.4909

4. Coniferyl aldehyde:NAD oxidoreductase (rxn03970_c0), EC 1.2.1.68
   H2O + NAD + Ferulaldehyde <=> NADH + 2 H+ + Ferulate  (cytosol_0)
   Genes: kb|g.25797.CDS.4648

5. Coniferyl aldehyde:NADP oxidoreductase (rxn03971_c0), EC 1.2.1.68
   H2O + NADP + Ferulaldehyde <=> NADPH + 2 H+ + Ferulate  (cytosol_0)
   Genes: kb|g.25797.CDS.4648

Genes: kb|g.25797.CDS.4648, kb|g.25797.CDS.4909